BiGGr 562_13753: Murein Recycling
Organism: Escherichia coli (genome 562.13753)
5 reactions and 5 genes.
The model file names no subsystems; reactions are grouped by the subsystem or pathway that their identifiers have in BiGG, VMH, KEGG or MetaCyc, so a group may be only a fragment of its pathway.

1. N-acetylglucosamine kinase, EC 2.7.1.59
   N-acetyl-D-glucosamine + ATP(4-) => N-acetyl-D-glucosamine 6-phosphate(2-) + ADP(3-) + hydron  (cytosol)
   Genes: MAILLFGJ_01628

2. L-alanyl-gamma-glutamate epimerase, EC 5.1.1.20
   L-alanyl-D-glutamate(1-) <=> L-alanyl-L-glutamate(1-)  (cytosol)
   Genes: MAILLFGJ_01817

3. L-alanyl-gamma-L-glutamate peptidase, EC 3.4.13.18
   L-alanyl-L-glutamate(1-) + H2O => L-alanine + L-glutamate(1-)  (cytosol)
   Genes: MAILLFGJ_00763

4. 1,6-anhydrous-N-Acetylmuramate kinase
   1,6-anhydro-N-acetyl-beta-muramate + ATP(4-) + H2O => N-acetyl-beta-muramate 6-phosphate + ADP(3-) + hydron  (cytosol)
   Genes: MAILLFGJ_02185

5. D-alanine-D-alanine dipeptidase, EC 3.4.13.22
   D-alanyl-D-alanine zwitterion + H2O => 2 D-alanine  (cytosol)
   Genes: MAILLFGJ_02007

Genes: MAILLFGJ_01628, MAILLFGJ_01817, MAILLFGJ_00763, MAILLFGJ_02185, MAILLFGJ_02007